SRR9220547.asm1 (Gibbons-Lab/2021_microbiome_course_data): Nucleotide Salvage Pathway
Organism: an organism or community that the file does not name
96 reactions and 51 genes.
The model file names no subsystems; reactions are grouped by the subsystem or pathway that their identifiers have in BiGG, VMH, KEGG or MetaCyc, so a group may be only a fragment of its pathway.

1. Adenylate kinase (ADK1), EC 2.7.4.3
   AMP + ATP <-> 2 ADP  (cytosol)
   Genes: k141_1552_24

2. Adentylate kinase (GTP) (ADK3), EC 2.7.4.10, 2.7.4.4
   AMP + GTP <-> ADP + GDP  (cytosol)
   Genes: k141_1552_24 or k141_473_17

3. Adenylate cyclase (ADNCYC), EC 4.6.1.1
   ATP -> CAMP + Diphosphate  (cytosol)
   Genes: k141_369_16

4. 3',5'-cyclic-nucleotide phosphodiesterase (PDE1), EC 3.1.4.17, 3.1.4.53
   CAMP + H2O -> AMP + H+  (cytosol)
   Genes: k141_168_29

5. ADPribose diphosphatase (ADPRDP), EC 3.6.1.13
   ADPribose + H2O -> AMP + 2 H+ + Alpha-D-Ribose 5-phosphate  (cytosol)
   Genes: k141_1321_12

6. Ap4A synthetase (AP4AS), EC 2.7.7
   2 ATP + H+ -> P1,P4-Bis(5'-adenosyl) tetraphosphate + Diphosphate  (cytosol)
   Genes: k141_1121_19

7. Ap4A hydrolase (AP4AH), EC 3.6.1.41
   P1,P4-Bis(5'-adenosyl) tetraphosphate + H2O -> 2 ADP + 2 H+  (cytosol)
   Genes: k141_313_2

8. ATP amine hydrolysis (spontaneous) (ATPHs), EC 3.5.4.17, 3.5.4.18
   ATP + H2O + H+ -> ITP + Ammonium  (cytosol)
   Genes: none (spontaneous)

9. Adentylate kinase (ITP) (ADK4)
   AMP + ITP <-> ADP + IDP  (cytosol)
   Genes: k141_1552_24

10. Nucleoside-triphosphatase (ITP) (NTP10), EC 3.6.1.5
   H2O + ITP -> H+ + IDP + Phosphate  (cytosol)
   Genes: k141_473_8

11. Nucleoside triphosphate pyrophosphorylase (itp) (NTPP9), EC 3.6.1.-, 3.6.1.8, 3.6.1.9
   H2O + ITP -> H+ + IMP + Diphosphate  (cytosol)
   Genes: k141_162_12

12. Cytosine deaminase (CSND), EC 3.5.4.1
   Cytosine + H2O + H+ -> Ammonium + Uracil  (cytosol)
   Genes: k141_1235_11

13. Dihydrouracil dehydrogenase (NAD) (DURADx), EC 1.3.1.1
   5,6-dihydrouracil + NAD+ <-> H+ + NADH + Uracil  (cytosol)
   Genes: k141_304_6

14. Deoxyuridine phosphorylase (DURIPP), EC 2.4.2.1, 2.4.2.2, 2.4.2.3, 2.4.2.4
   Deoxyuridine + Phosphate <-> 2-Deoxy-D-ribose 1-phosphate + Uracil  (cytosol)
   Genes: k141_109_14 or k141_109_15 or k141_109_23

15. Purine-nucleoside phosphorylase (Deoxyadenosine) (PUNP2), EC 2.4.2.1
   Deoxyadenosine + Phosphate <-> 2-Deoxy-D-ribose 1-phosphate + Adenine  (cytosol)
   Genes: k141_109_14 or k141_109_15

16. Purine-nucleoside phosphorylase (Deoxyguanosine) (PUNP4), EC 2.4.2.1, 2.4.2.4
   Deoxyguanosine + Phosphate <-> 2-Deoxy-D-ribose 1-phosphate + Guanine  (cytosol)
   Genes: k141_109_14 or k141_109_15

17. Purine-nucleoside phosphorylase (Deoxyinosine) (PUNP6), EC 2.4.2.1, 2.4.2.4
   Deoxyinosine + Phosphate <-> 2-Deoxy-D-ribose 1-phosphate + Hypoxanthine  (cytosol)
   Genes: k141_109_14 or k141_109_15

18. Thymidine phosphorylase (TMDPP), EC 2.4.2.2, 2.4.2.4
   Phosphate + Thymidine <-> 2-Deoxy-D-ribose 1-phosphate + Thymine  (cytosol)
   Genes: k141_109_15 or k141_109_23

19. Hypoxanthine phosphoribosyltransferase (Hypoxanthine) (HXPRT), EC 2.4.2.8
   Hypoxanthine + 5-Phospho-alpha-D-ribose 1-diphosphate -> IMP + Diphosphate  (cytosol)
   Genes: k141_1121_15

20. Purine-nucleoside phosphorylase (Inosine) (PUNP5), EC 2.4.2.1, 2.4.2.15
   Inosine + Phosphate <-> Hypoxanthine + Alpha-D-Ribose 1-phosphate  (cytosol)
   Genes: k141_109_14 or k141_109_15

21. Purine-nucleoside phosphorylase (Adenosine) (PUNP1), EC 2.4.2.1
   Adenosine + Phosphate <-> Adenine + Alpha-D-Ribose 1-phosphate  (cytosol)
   Genes: k141_109_14 or k141_109_15

22. Adenine deaminase (ADD), EC 3.5.4.2
   Adenine + H2O + H+ -> Hypoxanthine + Ammonium  (cytosol)
   Genes: k141_19_12

23. Adenine phosphoribosyltransferase (ADPT), EC 2.4.2.7, 2.4.2.8
   Adenine + 5-Phospho-alpha-D-ribose 1-diphosphate -> AMP + Diphosphate  (cytosol)
   Genes: k141_1121_15 or k141_304_4 or k141_304_57 or k141_473_26

24. Purine-nucleoside phosphorylase (Guanosine) (PUNP3), EC 2.4.2.1, 2.4.2.15
   Guanosine + Phosphate <-> Guanine + Alpha-D-Ribose 1-phosphate  (cytosol)
   Genes: k141_109_14 or k141_109_15

25. Guanine phosphoribosyltransferase (GUAPRT), EC 2.4.2.22, 2.4.2.7, 2.4.2.8
   Guanine + 5-Phospho-alpha-D-ribose 1-diphosphate -> GMP + Diphosphate  (cytosol)
   Genes: k141_1121_15 or k141_304_57 or k141_473_26

26. Guanylate kinase (GMP:ATP) (GK1), EC 2.7.4.8
   ATP + GMP <-> ADP + GDP  (cytosol)
   Genes: k141_473_17 or k141_668_33

27. Purine-nucleoside phosphorylase (Xanthosine) (PUNP7), EC 2.4.2.-, 2.4.2.1
   Phosphate + Xanthosine <-> Alpha-D-Ribose 1-phosphate + Xanthine  (cytosol)
   Genes: k141_109_14 or k141_109_15

28. Pyrimidine-nucleoside phosphorylase (uracil) (PYNP2r), EC 2.4.2.2, 2.4.2.3
   Phosphate + Uridine <-> Alpha-D-Ribose 1-phosphate + Uracil  (cytosol)
   Genes: k141_109_14 or k141_109_23

29. Uracil phosphoribosyltransferase (UPPRT), EC 2.4.2.9
   5-Phospho-alpha-D-ribose 1-diphosphate + Uracil -> Diphosphate + UMP  (cytosol)
   Genes: k141_1321_60 or k141_304_13

30. UMP kinase (UMPK), EC 2.7.4.14, 2.7.4.22, 2.7.4.4
   ATP + UMP <-> ADP + UDP  (cytosol)
   Genes: k141_309_78 or k141_460_30 or (k141_309_78 and k141_460_30)

31. Xanthine phosphoribosyltransferase (XPPT), EC 2.4.2.22, 2.4.2.8
   5-Phospho-alpha-D-ribose 1-diphosphate + Xanthine -> Diphosphate + Xanthosine 5'-phosphate  (cytosol)
   Genes: k141_1121_15 or k141_775_76

32. Cytidine deaminase (CYTD), EC 3.5.4.5
   Cytidine + H2O + H+ -> Ammonium + Uridine  (cytosol)
   Genes: k141_109_21

33. Uridine kinase  ATPUridine (URIK1), EC 2.7.1.213, 2.7.1.48
   ATP + Uridine -> ADP + H+ + UMP  (cytosol)
   Genes: k141_88_18

34. Uridine kinase (GTP:Uridine) (URIK2), EC 2.7.1.48
   GTP + Uridine -> GDP + H+ + UMP  (cytosol)
   Genes: k141_88_18

35. ATP:cytidine 5'-phosphotransferase (CYTDK1), EC 2.7.1.213, 2.7.1.48
   ATP + Cytidine -> ADP + CMP + H+  (cytosol)
   Genes: k141_88_18

36. Cytidine kinase (GTP) (CYTDK2), EC 2.7.1.213, 2.7.1.48
   Cytidine + GTP -> CMP + GDP + H+  (cytosol)
   Genes: k141_88_18

37. Cytidylate kinase (CMP) (CYTK1), EC 2.7.4.14, 2.7.4.25
   ATP + CMP <-> ADP + CDP  (cytosol)
   Genes: k141_309_78

38. Nucleoside-diphosphate kinase (ATP:CDP) (NDPK3), EC 2.7.4.6
   ATP + CDP <-> ADP + CTP  (cytosol)
   Genes: k141_1438_11 or k141_1552_24 or k141_259_1

39. Nucleoside-triphosphatase (CTP) (NTP5), EC 3.6.1.15, 3.6.1.5
   CTP + H2O -> CDP + H+ + Phosphate  (cytosol)
   Genes: k141_1235_8 or k141_162_12 or k141_473_8

40. Pyruvate kinase(4) (PYK4), EC 2.7.1.40
   CDP + H+ + Phosphoenolpyruvate -> CTP + Pyruvate  (cytosol)
   Genes: k141_259_1

41. Nucleoside triphosphate pyrophosphorylase (ctp) (NTPP4), EC 3.6.1.65, 3.6.1.8, 3.6.1.9
   CTP + H2O -> CMP + H+ + Diphosphate  (cytosol)
   Genes: k141_168_31

42. Ribonucleoside triphosphate reductase  CTP (RNTR3), EC 1.17.4.2
   CTP + Reduced thioredoxin -> DCTP + H2O + Oxidized thioredoxin  (cytosol)
   Genes: k141_1097_2 or k141_168_48 or (k141_1097_1 and k141_1097_2)

43. Nucleoside-diphosphate kinase (ATP:dCDP) (NDPK7), EC 2.7.4.6
   ATP + DCDP <-> ADP + DCTP  (cytosol)
   Genes: k141_1438_11 or k141_1552_24

44. Nucleoside triphosphate pyrophosphorylase (dctp) (NTPP3), EC 3.6.1.12, 3.6.1.65, 3.6.1.9
   DCTP + H2O -> DCMP + H+ + Diphosphate  (cytosol)
   Genes: k141_168_31

45. Cytidylate kinase (dCMP) (CYTK2), EC 2.7.4.13, 2.7.4.14, 2.7.4.25
   ATP + DCMP <-> ADP + DCDP  (cytosol)
   Genes: k141_309_78

46. Ribonucleoside-triphosphate reductase (CTP) (flavodoxin) (RNTR3c)
   CTP + Flavodoxin (reduced) - obsolete -> DCTP + Flavodoxin (oxidized) - obsolete + H2O  (cytosol)
   Genes: k141_1097_2 or (k141_1097_1 and k141_1097_2)

47. Ribonucleoside-diphosphate reductase (CDP) (RNDR3), EC 1.17.4.1
   CDP + Reduced thioredoxin -> DCDP + H2O + Oxidized thioredoxin  (cytosol)
   Genes: k141_1317_2 or k141_168_48 or k141_477_71 or (k141_168_48 and k141_477_71) or (k141_477_70 and k141_477_71)

48. Ribonucleoside-diphosphate reductase (CDP) (glutaredoxin) (RNDR3b)
   CDP + Glutaredoxin (reduced) -> DCDP + Glutaredoxin (oxidized) + H2O  (cytosol)
   Genes: k141_477_71 or (k141_477_70 and k141_477_71)

49. Deoxyadenosine deaminase (DADA), EC 3.5.4.4
   Deoxyadenosine + H2O + H+ -> Deoxyinosine + Ammonium  (cytosol)
   Genes: k141_1235_11

50. Deoxyadenylate kinase (DADK), EC 2.7.4.11, 2.7.4.13, 2.7.4.3
   ATP + DAMP <-> ADP + DADP  (cytosol)
   Genes: k141_1552_24

51. Nucleoside-diphosphate kinase (ATP:dADP) (NDPK8), EC 2.7.4.6
   ATP + DADP <-> ADP + DATP  (cytosol)
   Genes: k141_1438_11 or k141_1552_24

52. DATP amine hydrolysis (spontaneous) (DATPHs)
   DATP + H2O + H+ -> DITP(4-) + Ammonium  (cytosol)
   Genes: none (spontaneous)

53. Nucleoside-triphosphatase (dITP) (NTP11)
   DITP(4-) + H2O -> DIDP; 2'-deoxyinosine-5'-diphosphate(3-) + H+ + Phosphate  (cytosol)
   Genes: k141_162_12

54. Nucleoside triphosphate pyrophosphorylase (ditp) (NTPP10), EC 3.6.1.-, 3.6.1.66
   DITP(4-) + H2O -> DIMP C10H12N4O7P + H+ + Diphosphate  (cytosol)
   Genes: k141_162_12

55. 5'-nucleotidase (dIMP) (NTD12)
   DIMP C10H12N4O7P + H2O -> Deoxyinosine + Phosphate  (cytosol)

56. Deoxycytidine deaminase (DCYTD), EC 3.5.4.5
   Deoxycytidine + H2O + H+ -> Deoxyuridine + Ammonium  (cytosol)
   Genes: k141_109_21

57. Deoxyuridine kinase (ATP:Deoxyuridine) (DURIK1), EC 2.7.1.145, 2.7.1.21
   ATP + Deoxyuridine -> ADP + DUMP + H+  (cytosol)
   Genes: k141_1321_54

58. Thymidylate synthase (TMDS), EC 2.1.1.45
   DUMP + 5,10-Methylenetetrahydrofolate -> 7,8-Dihydrofolate + DTMP  (cytosol)
   Genes: k141_309_64

59. DTMP kinase (DTMPK), EC 2.7.4.12, 2.7.4.13, 2.7.4.9
   ATP + DTMP <-> ADP + DTDP  (cytosol)
   Genes: k141_751_13

60. Nucleoside-diphosphate kinase (ATP:dTDP) (NDPK4), EC 2.7.4.6
   ATP + DTDP <-> ADP + DTTP  (cytosol)
   Genes: k141_1438_11 or k141_1552_24

61. Nucleoside triphosphate pyrophosphorylase (dttp) (NTPP7), EC 3.6.1.19, 3.6.1.9
   DTTP + H2O -> DTMP + H+ + Diphosphate  (cytosol)
   Genes: k141_88_60

62. Uridylate kinase (dUMP) (URIDK2r), EC 2.7.4.13, 2.7.4.4, 2.7.4.9
   ATP + DUMP <-> ADP + DUDP  (cytosol)
   Genes: k141_309_78 or k141_460_30 or k141_751_13

63. Nucleoside-diphosphate kinase (ATP:dUDP) (NDPK6), EC 2.7.4.6
   ATP + DUDP <-> ADP + DUTP  (cytosol)
   Genes: k141_1438_11 or k141_1552_24

64. DUTP diphosphatase (DUTPDP), EC 3.6.1.-, 3.6.1.23, 3.6.1.9
   DUTP + H2O -> DUMP + H+ + Diphosphate  (cytosol)
   Genes: k141_508_9 or k141_512_2

65. Deoxyguanylate kinase (dGMP:ATP) (DGK1), EC 2.7.4.12, 2.7.4.13, 2.7.4.8
   ATP + DGMP <-> ADP + DGDP  (cytosol)
   Genes: k141_473_17 or k141_668_33

66. Nucleoside-diphosphate kinase (ATP:dGDP) (NDPK5), EC 2.7.4.6
   ATP + DGDP <-> ADP + DGTP  (cytosol)
   Genes: k141_1438_11 or k141_1552_24

67. GTP diphosphohydrolase (GTPH1), EC 3.6.1.5
   GTP + 2 H2O -> GMP + 2 H+ + 2 Phosphate  (cytosol)
   Genes: k141_19_30

68. GTP amine hydrolysis (spontaneous) (GTPHs)
   GTP + H2O + H+ -> Ammonium + XTP  (cytosol)
   Genes: none (spontaneous)

69. Nucleoside triphosphate pyrophosphorylase (xtp) (NTPP11), EC 3.6.1.-, 3.6.1.66
   H2O + XTP -> H+ + Diphosphate + Xanthosine 5'-phosphate  (cytosol)
   Genes: k141_162_12

70. Guanylate cyclase (GUACYC), EC 4.6.1.1, 4.6.1.2
   GTP -> 3',5'-Cyclic GMP + Diphosphate  (cytosol)
   Genes: k141_1336_1

71. 3',5'-cyclic-nucleotide phosphodiesterase (PDE4), EC 3.1.4.17, 3.1.4.35
   3',5'-Cyclic GMP + H2O -> GMP + H+  (cytosol)
   Genes: k141_168_29

72. Nucleoside-diphosphate kinase (ATP:GDP) (NDPK1), EC 2.7.4.6
   ATP + GDP <-> ADP + GTP  (cytosol)
   Genes: k141_1438_11 or k141_1552_24 or k141_259_1

73. Nucleoside-diphosphate kinase (ATP:UDP) (NDPK2), EC 2.7.4.6
   ATP + UDP <-> ADP + UTP  (cytosol)
   Genes: k141_1438_11 or k141_1552_24

74. Nucleoside triphosphate pyrophosphorylase (utp) (NTPP8), EC 3.6.1.8, 3.6.1.9
   H2O + UTP -> H+ + Diphosphate + UMP  (cytosol)
   Genes: k141_88_60

75. Ribonucleoside triphosphate reductase  UTP (RNTR4), EC 1.17.4.2
   Reduced thioredoxin + UTP -> DUTP + H2O + Oxidized thioredoxin  (cytosol)
   Genes: k141_1097_2 or k141_168_48 or (k141_1097_1 and k141_1097_2)

76. Ribonucleoside-triphosphate reductase (UTP) (flavodoxin) (RNTR4c)
   Flavodoxin (reduced) - obsolete + UTP -> DUTP + Flavodoxin (oxidized) - obsolete + H2O  (cytosol)
   Genes: k141_1097_2 or (k141_1097_1 and k141_1097_2)

77. Nicotinate-nucleotide adenylyltransferase (NNATr), EC 2.7.7.1, 2.7.7.18
   ATP + H+ + Nicotinate D-ribonucleotide <-> Deamino-NAD+ + Diphosphate  (cytosol)
   Genes: k141_739_30

78. 5'-nucleotidase (AMP) (NTD7), EC 3.1.3.5
   AMP + H2O -> Adenosine + Phosphate  (cytosol)
   Genes: k141_1235_8

79. Adenosine deaminase (ADA), EC 3.5.4.4
   Adenosine + H2O + H+ -> Inosine + Ammonium  (cytosol)
   Genes: k141_1235_11

80. Inosine hydrolase (INSH), EC 3.2.2.1, 3.2.2.2, 3.2.2.8
   H2O + Inosine -> Hypoxanthine + D-Ribose  (cytosol)
   Genes: k141_168_4

81. Adenosine kinase (ADNK1), EC 2.7.1.20, 2.7.1.74
   Adenosine + ATP -> ADP + AMP + H+  (cytosol)
   Genes: k141_1552_24

82. Nucleoside-triphosphatase (GTP) (NTP3), EC 3.6.1.15, 3.6.1.5, 3.6.5.1, 3.6.5.2, 3.6.5.3, 3.6.5.4, 3.6.5.5, 3.6.5.6
   GTP + H2O -> GDP + H+ + Phosphate  (cytosol)
   Genes: k141_109_8 or k141_303_6 or k141_460_19 or k141_473_8 or (k141_109_7 and k141_109_8 and k141_162_12)

83. Pyruvate kinase(2) (PYK2), EC 2.7.1.40
   H+ + Phosphoenolpyruvate + UDP -> Pyruvate + UTP  (cytosol)
   Genes: k141_259_1

84. Pyruvate kinase(3) (PYK3), EC 2.7.1.40
   GDP + H+ + Phosphoenolpyruvate -> GTP + Pyruvate  (cytosol)
   Genes: k141_259_1

85. Ribonucleoside-diphosphate reductase (ADP) (RNDR1), EC 1.17.4.1
   ADP + Reduced thioredoxin -> DADP + H2O + Oxidized thioredoxin  (cytosol)
   Genes: k141_1317_2 or k141_168_48 or k141_477_71 or (k141_1317_2 and k141_477_70) or (k141_168_48 and k141_477_71) or (k141_477_70 and k141_477_71)

86. Ribonucleoside-diphosphate reductase (ADP) (glutaredoxin) (RNDR1b)
   ADP + Glutaredoxin (reduced) -> DADP + Glutaredoxin (oxidized) + H2O  (cytosol)
   Genes: k141_477_71 or (k141_477_70 and k141_477_71)

87. Ribonucleoside-diphosphate reductase (GDP) (RNDR2), EC 1.17.4.1
   GDP + Reduced thioredoxin -> DGDP + H2O + Oxidized thioredoxin  (cytosol)
   Genes: k141_1317_2 or k141_168_48 or k141_477_71 or (k141_168_48 and k141_477_71) or (k141_477_70 and k141_477_71)

88. Ribonucleoside-diphosphate reductase (GDP) (glutaredoxin) (RNDR2b)
   GDP + Glutaredoxin (reduced) -> DGDP + Glutaredoxin (oxidized) + H2O  (cytosol)
   Genes: k141_477_71 or (k141_477_70 and k141_477_71)

89. Ribonucleoside-diphosphate reductase (UDP) (RNDR4), EC 1.17.4.1
   Reduced thioredoxin + UDP -> DUDP + H2O + Oxidized thioredoxin  (cytosol)
   Genes: k141_1317_2 or k141_168_48 or k141_477_71 or (k141_1317_2 and k141_477_70) or (k141_168_48 and k141_477_71) or (k141_477_70 and k141_477_71)

90. Ribonucleoside-diphosphate reductase (UDP) (glutaredoxin) (RNDR4b)
   Glutaredoxin (reduced) + UDP -> DUDP + Glutaredoxin (oxidized) + H2O  (cytosol)
   Genes: k141_477_71 or (k141_477_70 and k141_477_71)

91. Ribonucleoside triphosphate reductase  ATP (RNTR1), EC 1.17.4.2
   ATP + Reduced thioredoxin -> DATP + H2O + Oxidized thioredoxin  (cytosol)
   Genes: k141_1097_2 or k141_168_48 or (k141_1097_1 and k141_1097_2)

92. Ribonucleoside-triphosphate reductase (ATP) (flavodoxin) (RNTR1c)
   ATP + Flavodoxin (reduced) - obsolete -> DATP + Flavodoxin (oxidized) - obsolete + H2O  (cytosol)
   Genes: k141_1097_2 or (k141_1097_1 and k141_1097_2)

93. Ribonucleoside triphosphate reductase  GTP (RNTR2), EC 1.17.4.2
   GTP + Reduced thioredoxin -> DGTP + H2O + Oxidized thioredoxin  (cytosol)
   Genes: k141_1097_2 or k141_168_48 or (k141_1097_1 and k141_1097_2)

94. Ribonucleoside-triphosphate reductase (GTP) (flavodoxin) (RNTR2c)
   Flavodoxin (reduced) - obsolete + GTP -> DGTP + Flavodoxin (oxidized) - obsolete + H2O  (cytosol)
   Genes: k141_1097_2 or (k141_1097_1 and k141_1097_2)

95. Thymidine kinase (ATP:thymidine) (TMDK1), EC 2.7.1.145, 2.7.1.21
   ATP + Thymidine -> ADP + DTMP + H+  (cytosol)
   Genes: k141_1321_54

96. Xanthosine hydrolase (XTSNH), EC 3.2.2.1
   H2O + Xanthosine -> D-Ribose + Xanthine  (cytosol)
   Genes: k141_168_4

Genes: k141_1235_11, k141_19_12, k141_1552_24, k141_473_17, k141_369_16, k141_1321_12, k141_1121_15, k141_304_4, k141_304_57, k141_473_26, k141_313_2, k141_1121_19, k141_109_21, k141_88_18, k141_309_78, k141_668_33, k141_751_13, k141_304_6, k141_1321_54, k141_109_14, k141_109_15, k141_109_23, k141_508_9, k141_512_2, k141_19_30, k141_1336_1, k141_168_4, k141_1438_11, k141_259_1, k141_739_30, k141_1235_8, k141_473_8, k141_162_12, k141_109_8, k141_303_6, k141_460_19, k141_109_7, k141_168_31, k141_88_60, k141_168_29, k141_1317_2, k141_168_48, k141_477_71, k141_477_70, k141_1097_2, k141_1097_1, k141_309_64, k141_460_30, k141_1321_60, k141_304_13, k141_775_76